267747.3 (emmamglass/PATHGENN): Valine, leucine and isoleucine biosynthesis
Organism: Cutibacterium acnes KPA171202
15 reactions and 9 genes.
The model file names no subsystems; reactions are grouped by the subsystem or pathway that their identifiers have in BiGG, VMH, KEGG or MetaCyc, so a group may be only a fragment of its pathway.
The model names genes by KEGG entries, such as pac:PPA1372. These are probably homologs, not this organism's own genes.

1. (R)-2,3-Dihydroxy-3-methylbutanoate:NADP+ oxidoreductase, EC 1.1.1.86
   NADP + 2,3-Dihydroxy-isovalerate <-> NADPH + H+ + 2-Oxo-3-hydroxyisovalerate  (cytosol)
   Genes: pac:PPA1372

2. (S)-2-Acetolactate methylmutase, EC 1.1.1.86, 5.4.99.3
   (2S)-2-hydroxy-2-methyl-3-oxobutanoate <-> 2-Oxo-3-hydroxyisovalerate  (cytosol)
   Genes: pac:PPA1372

3. (R)-2,3-Dihydroxy-3-methylpentanoate:NADP+ oxidoreductase, EC 1.1.1.86
   2,3-Dihydroxy-3-methylvalerate + NADP <-> NADPH + H+ + (R)-3-Hydroxy-3-methyl-2-oxopentanoate  (cytosol)
   Genes: pac:PPA1372

4. (S)-2-Aceto-2-hydroxybutanoate:NADP+ oxidoreductase (isomerizing), EC 1.1.1.86, 5.4.99.3
   2-Aceto-2-hydroxybutanoate <-> (R)-3-Hydroxy-3-methyl-2-oxopentanoate  (cytosol)
   Genes: pac:PPA1372

5. 2-Isopropylmalate Synthase, EC 2.3.3.13, 4.1.3.12
   H2O + Acetyl-CoA + 3-Methyl-2-oxobutanoate -> 2-Isopropylmalate + CoA + H+  (cytosol)
   Genes: pac:PPA0941

6. Isopropylmalate Isomerase, EC 4.2.1.33
   2-Isopropylmalate <-> 2-Isopropylmaleate + H2O  (cytosol)
   Genes: pac:PPA1363 or pak:HMPREF0675_4407 or pac:PPA1362

7. Isopropylmalate Isomerase, EC 4.2.1.33
   3-Isopropylmalate <-> H2O + 2-Isopropylmaleate  (cytosol)
   Genes: pac:PPA1363 or pak:HMPREF0675_4407 or pac:PPA1362

8. (R)-2-Methylmalate Hydro-Lyase, EC 4.2.1.35
   D-Citramalate <-> H2O + Citraconate  (cytosol)
   Genes: pac:PPA1363 or pak:HMPREF0675_4407 or pac:PPA1362

9. 2-methylmaleate hydratase
   Citraconate + H2O <-> D-erythro-3-Methylmalate  (cytosol)
   Genes: pac:PPA1363 or pak:HMPREF0675_4407 or pac:PPA1362

10. (2R,3S)-3-methylmalate:NAD+ oxidoreductase, EC 1.1.1.85
   NAD + D-erythro-3-Methylmalate -> 2-Oxobutyrate + NADH + CO2  (cytosol)
   Genes: pad:TIIST44_07685 or pak:HMPREF0675_4418

11. Acetolactate Synthase, EC 2.2.1.6
   Pyruvate + H+ + 2-Oxobutyrate <-> CO2 + 2-Aceto-2-hydroxybutanoate  (cytosol)
   Genes: prl:BCB70_03490 or pcn:TIB1ST10_07070

12. (2R,3S)-3-isopropylmalate:NAD+ oxidoreductase, EC 1.1.1.85
   NAD + 3-Isopropylmalate <-> 2-isopropyl-3-oxosuccinate + NADH + H+  (cytosol)
   Genes: pad:TIIST44_07685 or pak:HMPREF0675_4418

13. (S)-2-acetolactate pyruvate-lyase (carboxylating), EC 2.2.1.6, 4.1.3.18
   2 Pyruvate + H+ -> CO2 + (2S)-2-hydroxy-2-methyl-3-oxobutanoate  (cytosol)
   Genes: prl:BCB70_03490 or pcn:TIB1ST10_07070

14. (R)-2,3-Dihydroxy-3-methylbutanoate:NADP+ oxidoreductase (isomerizing), EC 1.1.1.86
   (2S)-2-hydroxy-2-methyl-3-oxobutanoate + NADPH + H+ <-> (2R)-2,3-dihydroxy-3-methylbutanoate + NADP  (cytosol)
   Genes: pac:PPA1372

15. 2,3-Dihydroxy-3-Methylvalerate Dehydratase, EC 4.2.1.9
   2,3-Dihydroxy-3-methylvalerate -> H2O + 3MOP  (cytosol)

Genes: pac:PPA1372, pac:PPA0941, pac:PPA1363, pak:HMPREF0675_4407, pac:PPA1362, pad:TIIST44_07685, pak:HMPREF0675_4418, prl:BCB70_03490, pcn:TIB1ST10_07070